TETRAHYDROBIOPTERIN METABOLISM in Clostridioides difficile CD196
Subsystem of CD196_heme (qBioTurin/EpiCell_CDifficile), a genome-scale metabolic model of Clostridioides difficile CD196. It holds 3 reactions and 1 gene.
The model file names no subsystems; reactions are grouped by the subsystem or pathway that their identifiers have in BiGG, VMH, KEGG or MetaCyc, so a group may be only a fragment of its pathway.

1. GTP 7,8-8,9-dihydrolase Folate biosynthesis EC:3.5.4.16
   H2O + GTP => Formamidopyrimidine nucleoside triphosphate  (cytosol)
   Genes: 645462.11.peg.1381

2. 2-Amino-4-hydroxy-6-(erythro-1,2,3-trihydroxypropyl) dihydropteridine triphosphate 7,8-8,9-dihydrolase Folate biosynthesis EC:3.5.4.16
   H2O + 7,8-dihydroneopterin 3'-triphosphate(4-) => 2,5-Diamino-6-(5-triphosphoryl-3,4-trihydroxy-2-oxopentyl)- amino-4-oxopyrimidine  (cytosol)
   Genes: 645462.11.peg.1381

3. GTP 7,8-8,9-dihydrolase Folate biosynthesis EC:3.5.4.16
   2,5-Diaminopyrimidine nucleoside triphosphate => 2,5-Diamino-6-(5-triphosphoryl-3,4-trihydroxy-2-oxopentyl)- amino-4-oxopyrimidine  (cytosol)
   Genes: 645462.11.peg.1381